PEP-dependent transporter in an organism or community that the file does not name
Subsystem of SRR9222464.asm1 (Gibbons-Lab/2021_microbiome_course_data), a genome-scale metabolic model of an organism or community that the file does not name. It holds 5 reactions and 10 genes.
The model file names no subsystems; reactions are grouped by the subsystem or pathway that their identifiers have in BiGG, VMH, KEGG or MetaCyc, so a group may be only a fragment of its pathway.

- Cellobiose [extracellular space] + 2 H+ [cytosol] + Phosphoenolpyruvate [cytosol] -> Cellobiose 6 phosphate C12H21O14P [cytosol] + Pyruvate [cytosol]. CELLBpts_2, encoded by k141_40_11 or (k141_40_11 and k141_40_5 and k141_40_6).
- Diacetylchitobiose [extracellular space] + Phosphoenolpyruvate [cytosol] -> Diacetylchitobiose-6-phosphate [cytosol] + Pyruvate [cytosol]. DACHpts, encoded by k141_40_5.
- Alpha D-glucose [extracellular space] + Phosphoenolpyruvate [cytosol] -> Alpha-D-glucose 6 phosphate [cytosol] + Pyruvate [cytosol]. GLCADpts, encoded by k141_131_391 or k141_5_33 or (k141_131_391 and k141_155_12) or (k141_131_391 and k141_5_33) or (k141_155_10 and k141_5_33).
- Phosphoenolpyruvate [cytosol] + D-Sorbitol [extracellular space] -> Pyruvate [cytosol] + D-Sorbitol 6-phosphate [cytosol]. D-sorbitol transport via PEP:Pyr PTS, encoded by k141_155_43 or (k141_155_43 and k141_84_33).
- Phosphoenolpyruvate [cytosol] + Tagatose [extracellular space] -> Pyruvate [cytosol] + D-Tagatose 6-phosphate [cytosol]. TGTpts, encoded by k141_21_35.